A KEGG organism pathway
Organism: Mammaliicoccus lentus (Prokaryotes > Bacteria > Bacilli > Mammaliicoccus) (part 2 of 2)
Genes are placed on KEGG's reference pathway by orthology. The organism may not use every step.

Further reactions
* L-Aspartate <=> 4-Phospho-L-aspartate. ATP + L-Aspartate <=> ADP + 4-Phospho-L-aspartate (R00480, EC 2.7.2.4). Catalysed by aspartate kinase: H3V22_01360, H3V22_01950.
* 4-Phospho-L-aspartate <=> L-Aspartate 4-semialdehyde. L-Aspartate 4-semialdehyde + Orthophosphate + NADP+ <=> 4-Phospho-L-aspartate + NADPH + H+ (R02291, EC 1.2.1.11). Catalysed by aspartate-semialdehyde dehydrogenase: H3V22_01955.
* Ascorbate <=> L-Ascorbate 6-phosphate. Protein N(pi)-phospho-L-histidine + Ascorbate <=> Protein histidine + L-Ascorbate 6-phosphate (R07671, EC 2.7.1.194). Catalysed by ascorbate PTS system EIIA or EIIAB component: H3V22_10965; ascorbate PTS system EIIB component: H3V22_07185, H3V22_10970; ascorbate PTS system EIIC component: H3V22_07180, H3V22_10975.
* L-Ribulose 5-phosphate <=> D-Xylulose 5-phosphate (R05850, EC 5.1.3.4). Catalysed by L-ribulose-5-phosphate 4-epimerase: H3V22_10665.
* Oxaloacetate <=> Phosphoenolpyruvate. ATP + Oxaloacetate <=> ADP + Phosphoenolpyruvate + CO2 (R00341, EC 4.1.1.49). Catalysed by phosphoenolpyruvate carboxykinase (ATP): pckA (H3V22_04070).
* 2-Oxo-2,3-dihydrofuran-5-acetate <=> 3-Oxoadipate. 2-Oxo-2,3-dihydrofuran-5-acetate + H2O <=> 3-Oxoadipate (R02991, EC 3.1.1.24). Catalysed by 3-oxoadipate enol-lactonase: H3V22_10510.
* Acetaldehyde <=> Acetate. Acetaldehyde + NAD+ + H2O <=> Acetate + NADH + H+ (R00710, EC 1.2.1.3). Catalysed by aldehyde dehydrogenase (NAD+): H3V22_05580, H3V22_11110.
* Acetaldehyde <=> Acetate. Acetaldehyde + NADP+ + H2O <=> Acetate + NADPH + H+ (R00711, EC 1.2.1.-). Catalysed by aldehyde dehydrogenase: H3V22_12040.
* Glycolaldehyde <=> Glycolate. Glycolaldehyde + NAD+ + H2O <=> Glycolate + NADH + H+ (R01333, EC 1.2.1.21). Catalysed by lactaldehyde dehydrogenase / glycolaldehyde dehydrogenase: aldA (H3V22_10685), aldA (H3V22_11610).
* Glycolate <=> Glyoxylate. Glycolate + Oxygen <=> Glyoxylate + Hydrogen peroxide (R00475, EC 1.1.3.15). Catalysed by glycolate dehydrogenase FAD-linked subunit: H3V22_08195; glycolate dehydrogenase iron-sulfur subunit: H3V22_08190.
* Glycolate <=> Glyoxylate. Glycolate + Acceptor <=> Glyoxylate + Reduced acceptor (R00476, EC 1.1.99.14). Catalysed by glycolate dehydrogenase FAD-linked subunit: H3V22_08195; glycolate dehydrogenase iron-sulfur subunit: H3V22_08190.
* Glycolate <=> Glyoxylate. Glycolate + NAD+ <=> Glyoxylate + NADH + H+ (R00717, EC 1.1.1.26). Catalysed by glyoxylate reductase: H3V22_12955.
* Pyruvate <=> Phosphoenolpyruvate. ATP + Pyruvate <=> ADP + Phosphoenolpyruvate (R00200, EC 2.7.1.40). Catalysed by pyruvate kinase: pyk (H3V22_03535).
* Pyruvate <=> Acetyl-CoA. Pyruvate + CoA + NAD+ <=> Acetyl-CoA + CO2 + NADH + H+ (R00209, EC 1.2.1.104). Catalysed by pyruvate dehydrogenase E1 component subunit alpha: pdhA (H3V22_13890); pyruvate dehydrogenase E1 component subunit beta: H3V22_13895; dihydrolipoyl dehydrogenase: lpdA (H3V22_02550), lpdA (H3V22_13905); pyruvate dehydrogenase E2 component (dihydrolipoyllysine-residue acetyltransferase): H3V22_13900.
* Succinate semialdehyde <=> Succinate. Succinate semialdehyde + NAD+ + H2O <=> Succinate + NADH + H+ (R00713, EC 1.2.1.16). Catalysed by succinate-semialdehyde dehydrogenase / glutarate-semialdehyde dehydrogenase: H3V22_04055, H3V22_08760.
* Succinate semialdehyde <=> Succinate. Succinate semialdehyde + NADP+ + H2O <=> Succinate + NADPH + H+ (R00714, EC 1.2.1.16, 1.2.1.79). Catalysed by succinate-semialdehyde dehydrogenase / glutarate-semialdehyde dehydrogenase: H3V22_04055, H3V22_08760.
* L-Glutamate <=> L-Glutamine. 2 L-Glutamate + NADP+ <=> L-Glutamine + 2-Oxoglutarate + NADPH + H+ (R00114, EC 1.4.1.13). Catalysed by glutamate synthase (NADPH) large chain: gltB; glutamate synthase (NADPH) small chain: H3V22_09750.
* L-Glutamate <=> 2-Oxoglutarate. L-Glutamate + NAD+ + H2O <=> 2-Oxoglutarate + Ammonia + NADH + H+ (R00243, EC 1.4.1.2). Catalysed by glutamate dehydrogenase: H3V22_08070, H3V22_13110.
* 2-Oxoglutarate <=> Succinyl-CoA. 2-Oxoglutarate + CoA + NAD+ <=> Succinyl-CoA + CO2 + NADH + H+ (R08549, EC 1.2.1.105). Catalysed by 2-oxoglutarate dehydrogenase E1 component: H3V22_02050; dihydrolipoyl dehydrogenase: lpdA; 2-oxoglutarate dehydrogenase E2 component (dihydrolipoamide succinyltransferase): odhB (H3V22_02045).
* L-Glutamyl-tRNA(Glu) <=> (S)-4-Amino-5-oxopentanoate. L-Glutamyl-tRNA(Glu) + NADPH + H+ <=> (S)-4-Amino-5-oxopentanoate + tRNA(Glu) + NADP+ (R04109, EC 1.2.1.70). Catalysed by glutamyl-tRNA reductase: H3V22_03415.
* (S)-4-Amino-5-oxopentanoate <=> 5-Aminolevulinate. 5-Aminolevulinate <=> (S)-4-Amino-5-oxopentanoate (R02272, EC 5.4.3.8). Catalysed by glutamate-1-semialdehyde 2,1-aminomutase: hemL (H3V22_03390), H3V22_04565.
* 5-Aminolevulinate <=> Porphobilinogen. 2 5-Aminolevulinate <=> Porphobilinogen + 2 H2O (R00036, EC 4.2.1.24). Catalysed by porphobilinogen synthase: hemB (H3V22_03395).
* Porphobilinogen <=> Hydroxymethylbilane. 4 Porphobilinogen + H2O <=> Hydroxymethylbilane + 4 Ammonia (R00084, EC 2.5.1.61). Catalysed by hydroxymethylbilane synthase: hemC (H3V22_03405).
* Hydroxymethylbilane <=> Uroporphyrinogen III. Hydroxymethylbilane <=> Uroporphyrinogen III + H2O (R03165, EC 4.2.1.75). Catalysed by uroporphyrinogen-III synthase: H3V22_03400.
* Uroporphyrinogen III <=> Precorrin 2. 2 S-Adenosyl-L-methionine + Uroporphyrinogen III <=> 2 S-Adenosyl-L-homocysteine + Precorrin 2 (R03194, EC 2.1.1.107). Catalysed by uroporphyrin-III C-methyltransferase: cobA (H3V22_07835).
* 3-Phospho-D-glycerate <=> 3-Phosphonooxypyruvate. 3-Phospho-D-glycerate + NAD+ <=> 3-Phosphonooxypyruvate + NADH + H+ (R01513, EC 1.1.1.95). Catalysed by D-3-phosphoglycerate dehydrogenase / 2-oxoglutarate reductase: H3V22_03685.
* D-Ribose 5-phosphate <=> 5-Phospho-alpha-D-ribose 1-diphosphate. ATP + D-Ribose 5-phosphate <=> AMP + 5-Phospho-alpha-D-ribose 1-diphosphate (R01049, EC 2.7.6.1). Catalysed by ribose-phosphate pyrophosphokinase: H3V22_09945.
* D-Lysine <=> 6-Amino-2-oxohexanoate. D-Lysine + 2-Oxo acid <=> 6-Amino-2-oxohexanoate + D-Amino acid (R02851, EC 2.6.1.21). Catalysed by D-alanine transaminase: dat (H3V22_03835).
* L-Serine <=> O-Acetyl-L-serine. L-Serine + Acetyl-CoA <=> O-Acetyl-L-serine + CoA (R00586, EC 2.3.1.30). Catalysed by serine O-acetyltransferase: cysE (H3V22_10190).
* Hydrogen sulfide + O-Acetyl-L-serine <=> Acetate + L-Cysteine. O-Acetyl-L-serine + Hydrogen sulfide <=> L-Cysteine + Acetate (R00897, EC 2.5.1.47). Catalysed by cysteine synthase: cysK (H3V22_10010).
* L-Serine <=> 5,10-Methylenetetrahydromethanopterin. L-Serine + 5,6,7,8-Tetrahydromethanopterin <=> 5,10-Methylenetetrahydromethanopterin + Glycine + H2O (R09099, EC 2.1.2.1). Catalysed by glycine hydroxymethyltransferase: H3V22_05530.
* 2-Phospho-D-glycerate <=> 3-Phospho-D-glycerate (R01518, EC 5.4.2.11, 5.4.2.12). Catalysed by 2,3-bisphosphoglycerate-dependent phosphoglycerate mutase: H3V22_01915; 2,3-bisphosphoglycerate-independent phosphoglycerate mutase: H3V22_12530.
* alpha-D-Glucose 6-phosphate <=> beta-D-Fructose 6-phosphate (R02740, EC 5.3.1.9). Catalysed by glucose-6-phosphate isomerase: H3V22_13125.
* Formate <=> CO2. Formate + NAD+ <=> H+ + CO2 + NADH (R00519, EC 1.17.1.9). Catalysed by formate dehydrogenase major subunit: fdhF (H3V22_06430).
* 2,3-Dihydroxytoluene <=> 2-Hydroxy-6-keto-2,4-heptadienoate. 2,3-Dihydroxytoluene + Oxygen <=> 2-Hydroxy-6-keto-2,4-heptadienoate (R04089, EC 1.13.11.2). Catalysed by catechol 2,3-dioxygenase: H3V22_01070.
* D-Gluconic acid <=> 6-Phospho-D-gluconate. ATP + D-Gluconic acid <=> ADP + 6-Phospho-D-gluconate (R01737, EC 2.7.1.12). Catalysed by gluconokinase: gntK (H3V22_05065).
* L-Aspartate 4-semialdehyde <=> (2S,4S)-4-Hydroxy-2,3,4,5-tetrahydrodipicolinate. L-Aspartate 4-semialdehyde + Pyruvate <=> (2S,4S)-4-Hydroxy-2,3,4,5-tetrahydrodipicolinate + H2O (R10147, EC 4.3.3.7). Catalysed by 4-hydroxy-tetrahydrodipicolinate synthase: H3V22_01960, dapA (H3V22_11105).
* 2-Oxohept-3-enedioate <=> 2,4-Dihydroxyhept-2-enedioate. 2-Oxohept-3-enedioate + H2O <=> 2,4-Dihydroxyhept-2-enedioate (R04132, EC 4.2.1.-). Catalysed by 2-oxo-hept-3-ene-1,7-dioate hydratase: H3V22_10470.
* 3-Hydroxypimeloyl-CoA <=> 3-Oxopimeloyl-CoA. 3-Hydroxypimeloyl-CoA + NAD+ <=> 3-Oxopimeloyl-CoA + NADH + H+ (R05305, EC 1.1.1.35). Catalysed by 3-hydroxyacyl-CoA dehydrogenase: H3V22_08000.
* 3-Oxopimeloyl-CoA <=> Glutaryl-CoA. 3-Oxopimeloyl-CoA + CoA <=> Glutaryl-CoA + Acetyl-CoA (R05586, EC 2.3.1.16). Catalysed by acetyl-CoA acyltransferase: H3V22_07995.
* Ammonia <=> L-Glutamine. ATP + L-Glutamate + Ammonia <=> ADP + Orthophosphate + L-Glutamine (R00253, EC 6.3.1.2). Catalysed by glutamine synthetase: glnA (H3V22_01260), H3V22_08765.
* 3'-Phosphoadenylyl sulfate <=> Adenylyl sulfate. 3'-Phosphoadenylyl sulfate + H2O <=> Adenylyl sulfate + Orthophosphate (R00508, EC 3.1.3.7). Catalysed by bifunctional oligoribonuclease and PAP phosphatase NrnA: H3V22_03570.
* O-Succinyl-L-homoserine + Hydrogen sulfide <=> L-Homocysteine + Succinate (R01288, EC 2.5.1.48). Catalysed by cystathionine gamma-synthase: H3V22_09480.
* Hydrogen sulfide <=> Polysulfide. n Hydrogen sulfide + n Quinone <=> Polysulfide + n Hydroquinone (R10152, EC 1.8.5.4). Catalysed by sulfide:quinone oxidoreductase: sqr (H3V22_08700).
* Carbamoyl phosphate <=> Ammonia + CO2. ATP + Ammonia + HCO3- <=> ADP + Carbamoyl phosphate + H2O (R00150, EC 2.7.2.2). Catalysed by carbamate kinase: arcC (H3V22_07225).
* D-Glucose 1-phosphate <=> UDP-glucose. UTP + D-Glucose 1-phosphate <=> Diphosphate + UDP-glucose (R00289, EC 2.7.7.9). Catalysed by UTP--glucose-1-phosphate uridylyltransferase: galU (H3V22_13635).
* (R)-Lactate <=> Pyruvate. (R)-Lactate + NAD+ <=> Pyruvate + NADH + H+ (R00704, EC 1.1.1.28). Catalysed by D-lactate dehydrogenase: H3V22_04390.
* Ethanol <=> Acetaldehyde. Ethanol + NAD+ <=> Acetaldehyde + NADH + H+ (R00754, EC 1.1.1.1). Catalysed by alcohol dehydrogenase: H3V22_08500.
* D-Fructose 1-phosphate <=> Glycerone phosphate. D-Fructose 1-phosphate <=> Glycerone phosphate + D-Glyceraldehyde (R02568, EC 4.1.2.13). Catalysed by fructose-bisphosphate aldolase, class I: H3V22_07745; fructose-bisphosphate aldolase, class II: H3V22_05595, H3V22_07175.
* alpha-D-Glucose <=> beta-D-Glucose (R01602, EC 5.1.3.3). Catalysed by aldose 1-epimerase: H3V22_10690.
* beta-D-Glucose <=> D-Glucono-1,5-lactone. beta-D-Glucose + NAD+ <=> D-Glucono-1,5-lactone + NADH + H+ (R01520, EC 1.1.1.47). Catalysed by glucose 1-dehydrogenase: H3V22_06085.
* beta-D-Glucose <=> D-Glucono-1,5-lactone. beta-D-Glucose + NADP+ <=> D-Glucono-1,5-lactone + NADPH + H+ (R01521, EC 1.1.1.47). Catalysed by glucose 1-dehydrogenase: H3V22_06085.
* beta-D-Glucose <=> beta-D-Glucose 6-phosphate. ATP + beta-D-Glucose <=> ADP + beta-D-Glucose 6-phosphate (R01600, EC 2.7.1.2). Catalysed by glucokinase: H3V22_02740.
* alpha-D-Glucose <=> alpha-D-Glucose 6-phosphate. ATP + alpha-D-Glucose <=> ADP + alpha-D-Glucose 6-phosphate (R01786, EC 2.7.1.2). Catalysed by glucokinase: H3V22_02740.
* D-Glucose 1-phosphate <=> alpha-D-Glucose 6-phosphate (R00959, EC 5.4.2.2). Catalysed by phosphoglucomutase: H3V22_11360.
* Benzoyl phosphate <=> Benzoate. Benzoyl phosphate + H2O <=> Benzoate + Orthophosphate (R01421, EC 3.6.1.7). Catalysed by acylphosphatase: H3V22_02000.
* L-Homoserine <=> O-Phospho-L-homoserine. ATP + L-Homoserine <=> ADP + O-Phospho-L-homoserine (R01771, EC 2.7.1.39). Catalysed by homoserine kinase: H3V22_01375.
* O-Phospho-L-homoserine <=> L-Threonine. O-Phospho-L-homoserine + H2O <=> L-Threonine + Orthophosphate (R01466, EC 4.2.3.1). Catalysed by threonine synthase: H3V22_01370.
* L-Homoserine <=> L-Aspartate 4-semialdehyde. L-Homoserine + NAD+ <=> L-Aspartate 4-semialdehyde + NADH + H+ (R01773, EC 1.1.1.3). Catalysed by homoserine dehydrogenase: H3V22_01365.
* L-Homoserine <=> L-Aspartate 4-semialdehyde. L-Homoserine + NADP+ <=> L-Aspartate 4-semialdehyde + NADPH + H+ (R01775, EC 1.1.1.3). Catalysed by homoserine dehydrogenase: H3V22_01365.
* L-Homoserine <=> O-Succinyl-L-homoserine. Succinyl-CoA + L-Homoserine <=> CoA + O-Succinyl-L-homoserine (R01777, EC 2.3.1.46). Catalysed by homoserine O-acetyltransferase/O-succinyltransferase: H3V22_09300.
* L-Rhamnose <=> L-Rhamnulose (R02437, EC 5.3.1.14). Catalysed by L-rhamnose isomerase: rhaA (H3V22_11590).
* L-Rhamnulose <=> L-Rhamnulose 1-phosphate. ATP + L-Rhamnulose <=> ADP + L-Rhamnulose 1-phosphate (R03014, EC 2.7.1.5). Catalysed by rhamnulokinase: H3V22_11585.
* L-Rhamnulose 1-phosphate <=> (S)-Lactaldehyde + Glycerone phosphate. L-Rhamnulose 1-phosphate <=> Glycerone phosphate + (S)-Lactaldehyde (R02263, EC 4.1.2.19). Catalysed by rhamnulose-1-phosphate aldolase: rhaD (H3V22_11595).
* (S)-Lactaldehyde <=> (S)-Lactate. (S)-Lactaldehyde + NAD+ + H2O <=> (S)-Lactate + NADH + H+ (R01446, EC 1.2.1.22). Catalysed by lactaldehyde dehydrogenase / glycolaldehyde dehydrogenase: aldA.
* (S)-Lactate <=> Pyruvate. (S)-Lactate + NAD+ <=> Pyruvate + NADH + H+ (R00703, EC 1.1.1.27). Catalysed by L-lactate dehydrogenase: H3V22_07000.
* N-Succinyl-LL-2,6-diaminoheptanedioate <=> LL-2,6-Diaminoheptanedioate. N-Succinyl-LL-2,6-diaminoheptanedioate + H2O <=> Succinate + LL-2,6-Diaminoheptanedioate (R02734, EC 3.5.1.18). Catalysed by succinyl-diaminopimelate desuccinylase: pepV (H3V22_03840), H3V22_08755.
* meso-2,6-Diaminoheptanedioate <=> L-Lysine. meso-2,6-Diaminoheptanedioate <=> L-Lysine + CO2 (R00451, EC 4.1.1.20). Catalysed by diaminopimelate decarboxylase: lysA (H3V22_01985).
* D-Fructose <=> D-Fructose 1-phosphate. Protein N(pi)-phospho-L-histidine + D-Fructose <=> Protein histidine + D-Fructose 1-phosphate (R03232, EC 2.7.1.202). Catalysed by fructose PTS system EIIBC or EIIC component: H3V22_12125.
* D-Allose 6-phosphate <=> D-Allulose 6-phosphate (R09030, EC 5.3.1.6). Catalysed by ribose 5-phosphate isomerase B: rpiB.
* 7-Methyl-3-oxo-6-octenoyl-CoA <=> 5-Methylhex-4-enoyl-CoA + Acetyl-CoA. 7-Methyl-3-oxo-6-octenoyl-CoA + CoA <=> 5-Methylhex-4-enoyl-CoA + Acetyl-CoA (R08091, EC 2.3.1.16). Catalysed by acetyl-CoA acyltransferase: H3V22_07995.
* 5-Methyl-3-oxo-4-hexenoyl-CoA <=> 3-Methylcrotonyl-CoA. 5-Methyl-3-oxo-4-hexenoyl-CoA + CoA <=> 3-Methylcrotonyl-CoA + Acetyl-CoA (R08095, EC 2.3.1.16). Catalysed by acetyl-CoA acyltransferase: H3V22_07995.
* 2,3,4,5-Tetrahydrodipicolinate <=> (2S,4S)-4-Hydroxy-2,3,4,5-tetrahydrodipicolinate. 2,3,4,5-Tetrahydrodipicolinate + NAD+ + H2O <=> (2S,4S)-4-Hydroxy-2,3,4,5-tetrahydrodipicolinate + NADH + H+ (R04198, EC 1.17.1.8). Catalysed by 4-hydroxy-tetrahydrodipicolinate reductase: H3V22_01965.
* 2,3,4,5-Tetrahydrodipicolinate <=> (2S,4S)-4-Hydroxy-2,3,4,5-tetrahydrodipicolinate. 2,3,4,5-Tetrahydrodipicolinate + NADP+ + H2O <=> (2S,4S)-4-Hydroxy-2,3,4,5-tetrahydrodipicolinate + NADPH + H+ (R04199, EC 1.17.1.8). Catalysed by 4-hydroxy-tetrahydrodipicolinate reductase: H3V22_01965.
* 3-Sulfocatechol <=> 2-Hydroxymuconate. 3-Sulfocatechol + Oxygen + H2O <=> 2-Hydroxymuconate + Sulfite (R07795, EC 1.13.11.2). Catalysed by catechol 2,3-dioxygenase: H3V22_01070.
* Chloroacetaldehyde <=> Chloroacetic acid. Chloroacetaldehyde + NAD+ + H2O <=> Chloroacetic acid + NADH + H+ (R05286, EC 1.2.1.3). Catalysed by aldehyde dehydrogenase (NAD+): H3V22_05580, H3V22_11110.
* Chloroacetic acid <=> Glycolate. Chloroacetic acid + H2O <=> Glycolate + Hydrochloric acid (R05287, EC 3.8.1.2). Catalysed by 2-haloacid dehalogenase: H3V22_06730.
* trans-3-Chloro-2-propene-1-ol <=> trans-3-Chloroallyl aldehyde. trans-3-Chloro-2-propene-1-ol + NAD+ <=> trans-3-Chloroallyl aldehyde + NADH + H+ (R05233, EC 1.1.1.1). Catalysed by alcohol dehydrogenase: H3V22_08500.
* trans-3-Chloroallyl aldehyde <=> trans-3-Chloroacrylic acid. trans-3-Chloroallyl aldehyde + H2O <=> trans-3-Chloroacrylic acid + 2 H+ (R05237, EC 1.2.1.3). Catalysed by aldehyde dehydrogenase (NAD+): H3V22_05580, H3V22_11110.
* cis-3-Chloro-2-propene-1-ol <=> cis-3-Chloroallyl aldehyde. cis-3-Chloro-2-propene-1-ol + NAD+ <=> cis-3-Chloroallyl aldehyde + NADH + H+ (R05234, EC 1.1.1.1). Catalysed by alcohol dehydrogenase: H3V22_08500.
* cis-3-Chloroallyl aldehyde <=> cis-3-Chloroacrylic acid. cis-3-Chloroallyl aldehyde + H2O <=> cis-3-Chloroacrylic acid + 2 H+ (R05238, EC 1.2.1.3). Catalysed by aldehyde dehydrogenase (NAD+): H3V22_05580, H3V22_11110.
* 3-Vinylcatechol <=> 2-Hydroxy-6-oxoocta-2,4,7-trienoate. 3-Vinylcatechol + Oxygen <=> 2-Hydroxy-6-oxoocta-2,4,7-trienoate (R05404, EC 1.13.11.2). Catalysed by catechol 2,3-dioxygenase: H3V22_01070.
* Benzoylacetyl-CoA <=> Benzoyl-CoA. Benzoylacetyl-CoA + CoA <=> Benzoyl-CoA + Acetyl-CoA (R05506, EC 2.3.1.16). Catalysed by acetyl-CoA acyltransferase: H3V22_07995.
* 4-Chlorocatechol <=> 5-Chloro-2-hydroxymuconic semialdehyde. 4-Chlorocatechol + Oxygen <=> 5-Chloro-2-hydroxymuconic semialdehyde (R05406, EC 1.13.11.2). Catalysed by catechol 2,3-dioxygenase: H3V22_01070.
* Lactoyl-CoA <=> (S)-Lactate. Lactoyl-CoA + Acetate <=> (S)-Lactate + Acetyl-CoA (R05508, EC 2.8.3.1). Catalysed by propionate CoA-transferase: H3V22_08015.
* 1-Hydroxymethylnaphthalene <=> 1-Naphthaldehyde. 1-Hydroxymethylnaphthalene + NAD+ <=> 1-Naphthaldehyde + NADH + H+ (R06917, EC 1.1.1.1). Catalysed by alcohol dehydrogenase: H3V22_08500.
* (2-Naphthyl)methanol <=> 2-Naphthaldehyde. (2-Naphthyl)methanol + NAD+ <=> 2-Naphthaldehyde + NADH + H+ (R06927, EC 1.1.1.1). Catalysed by alcohol dehydrogenase: H3V22_08500.
* 3,24-Dioxocholest-4-en-26-oyl-CoA <=> 3-Oxochol-4-en-24-oyl-CoA. 3,24-Dioxocholest-4-en-26-oyl-CoA + CoA <=> 3-Oxochol-4-en-24-oyl-CoA + Propanoyl-CoA (R13467, EC 2.3.1.16). Catalysed by acetyl-CoA acyltransferase: H3V22_07995.
* 3,22-Dioxochol-4-en-24-oyl-CoA <=> 3-Oxopregnene-20-carboxyl-CoA. 3,22-Dioxochol-4-en-24-oyl-CoA + CoA <=> 3-Oxopregnene-20-carboxyl-CoA + Acetyl-CoA (R13471, EC 2.3.1.16). Catalysed by acetyl-CoA acyltransferase: H3V22_07995.
* 3-[(3aS,4S,5R,7aS)-5-Hydroxy-7a-methyl-1-oxooctahydro-1H-inden-4-yl]-3-oxopropanoyl-CoA <=> (3aS,4S,5R,7aS)-5-Hydroxy-7a-methyl-1-oxooctahydro-1H-indene-4-carboxyl-CoA + Acetyl-CoA. 3-[(3aS,4S,5R,7aS)-5-Hydroxy-7a-methyl-1-oxooctahydro-1H-inden-4-yl]-3-oxopropanoyl-CoA + CoA <=> (3aS,4S,5R,7aS)-5-Hydroxy-7a-methyl-1-oxooctahydro-1H-indene-4-carboxyl-CoA + Acetyl-CoA (R13479, EC 2.3.1.16). Catalysed by acetyl-CoA acyltransferase: H3V22_07995.
* 9-Carboxy-6-methyl-3,7-dioxononanoyl-CoA <=> 7-Carboxy-4-methyl-5-oxoheptanoyl-CoA. 9-Carboxy-6-methyl-3,7-dioxononanoyl-CoA + CoA <=> 7-Carboxy-4-methyl-5-oxoheptanoyl-CoA + Acetyl-CoA (R13483, EC 2.3.1.16). Catalysed by acetyl-CoA acyltransferase: H3V22_07995.

Name of this pathway: Microbial metabolism in diverse environments - Mammaliicoccus lentus
KEGG pathway mlen01120

Modules complete in this genome
* Formaldehyde assimilation, ribulose monophosphate pathway (M00345)
* Pentose phosphate pathway (Pentose phosphate cycle) (M00004)
* Pentose phosphate pathway, oxidative phase, glucose-6P => ribulose-5P (M00006)
* Pentose phosphate pathway, non-oxidative phase, fructose-6P => ribose-5P (M00007)
* Assimilatory sulfate reduction, sulfate => H2S (M00176)
* Phosphate acetyltransferase-acetate kinase pathway, acetyl-CoA => acetate (M00579)
* Pentose phosphate pathway, archaea, fructose-6P => ribose-5P (M00580)
